One subsystem of SRR9206189.asm1 (Gibbons-Lab/2021_microbiome_course_data), a genome-scale metabolic model of an organism or community that the file does not name: 20 reactions and 7 genes.
The model file names no subsystems; reactions are grouped by the subsystem or pathway that their identifiers have in BiGG, VMH, KEGG or MetaCyc, so a group may be only a fragment of its pathway.

1. DATP:cytidine 5'-phosphotransferase, EC 2.7.1.48
   Cytidine + DATP => CMP + DADP + H+  (cytosol)
   Genes: k141_22_12
   KEGG R01548; MetaNetX MNXR97172

2. DATP:uridine 5'-phosphotransferase, EC 2.7.1.48
   DATP + Uridine => DADP + H+ + UMP  (cytosol)
   Genes: k141_22_12
   KEGG R01549; MetaNetX MNXR97177

3. DCMP deaminase, EC 3.5.4.12
   DCMP + H2O + H+ => DUMP + Ammonium  (cytosol)
   Genes: k141_18_66 or k141_32_38
   Rhea 22924, 22925; KEGG R01663; MetaNetX MNXR97185

4. DGTP:cytidine 5'-phosphotransferase, EC 2.7.1.48
   Cytidine + DGTP => CMP + DGDP + H+  (cytosol)
   Genes: k141_22_12
   KEGG R02091; MetaNetX MNXR97326

5. DGTP:uridine 5'-phosphotransferase, EC 2.7.1.48
   DGTP + Uridine => DGDP + H+ + UMP  (cytosol)
   Genes: k141_22_12
   KEGG R01880; MetaNetX MNXR97351

6. Dihydropyrimidinase, EC 3.5.2.2
   5,6-dihydrouracil + H2O => N-Carbamoyl-beta-alanine + H+  (cytosol)
   Rhea 16121, 16122; KEGG R02269; MetaNetX MNXR97432

7. Beta-ureidopropionase, EC 3.5.1.6
   N-Carbamoyl-beta-alanine + H2O + 2 H+ => Beta-Alanine + CO2 + Ammonium  (cytosol)
   Genes: k141_51_141
   Rhea 11184, 11185; KEGG R00905; MetaNetX MNXR96347

8. DTTP:cytidine 5'-phosphotransferase, EC 2.7.1.48
   Cytidine + DTTP => CMP + DTDP + H+  (cytosol)
   Genes: k141_22_12
   KEGG R02096; MetaNetX MNXR97808

9. DTTP:uridine 5'-phosphotransferase, EC 2.7.1.48
   DTTP + Uridine => DTDP + H+ + UMP  (cytosol)
   Genes: k141_22_12
   KEGG R02097; MetaNetX MNXR97811

10. RNTR3_2
   CTP + Reduced FMN => DCTP + FMN C17H19N4O9P + H2O  (cytosol)
   Genes: k141_99_39

11. DCTP:cytidine 5'-phosphotransferase, EC 2.7.1.48
   Cytidine + DCTP => CMP + DCDP + H+  (cytosol)
   Genes: k141_22_12
   KEGG R02371; MetaNetX MNXR97200

12. DCTP:uridine 5'-phosphotransferase, EC 2.7.1.48
   DCTP + Uridine => DCDP + H+ + UMP  (cytosol)
   Genes: k141_22_12
   KEGG R02327; MetaNetX MNXR97206

13. RNTR4_2
   Reduced FMN + UTP => DUTP + FMN C17H19N4O9P + H2O  (cytosol)
   Genes: k141_99_39

14. DUTP:cytidine 5'-phosphotransferase, EC 2.7.1.48
   Cytidine + DUTP <=> CMP + DUDP + H+  (cytosol)
   Genes: k141_22_12
   KEGG R02372; MetaNetX MNXR97821

15. DUTP:uridine 5'-phosphotransferase, EC 2.7.1.48
   DUTP + Uridine => DUDP + H+ + UMP  (cytosol)
   Genes: k141_22_12
   KEGG R02332; MetaNetX MNXR97823

16. UTP:cytidine 5'-phosphotransferase, EC 2.7.1.48
   Cytidine + UTP => CMP + H+ + UDP  (cytosol)
   Genes: k141_22_12
   KEGG R00516; MetaNetX MNXR105173

17. UTP:uridine 5'-phosphotransferase, EC 2.7.1.48
   Uridine + UTP => H+ + UDP + UMP  (cytosol)
   Genes: k141_22_12
   KEGG R00967; MetaNetX MNXR105177

18. ITP:cytidine 5'-phosphotransferase, EC 2.7.1.48
   Cytidine + ITP => CMP + H+ + IDP  (cytosol)
   Genes: k141_119_80 or k141_22_12
   KEGG R00962; MetaNetX MNXR100885

19. Pyruvate kinase(5), EC 2.7.1.40
   H+ + IDP + Phosphoenolpyruvate => ITP + Pyruvate  (cytosol)
   Genes: k141_37_15
   KEGG R00724; MetaNetX MNXR103374

20. Uridine kinase (ITP:Uridine), EC 2.7.1.48
   ITP + Uridine => H+ + IDP + UMP  (cytosol)
   Genes: k141_119_80 or k141_22_12
   KEGG R00970; MetaNetX MNXR105164

Genes: k141_51_141, k141_22_12, k141_18_66, k141_32_38, k141_119_80, k141_37_15, k141_99_39

Subsystem: Pyrimidine metabolism